Alternate Carbon and Nitrogen source, Nucleotide Metabolism in an organism or community that the file does not name
Subsystem of CP015225 (sDiegoMart/coralme), a genome-scale metabolic model of an organism or community that the file does not name. It holds 4 reactions and 4 genes.
The model file names no subsystems; reactions are grouped by the subsystem or pathway that their identifiers have in BiGG, VMH, KEGG or MetaCyc, so a group may be only a fragment of its pathway.

reaction | equation | compartment | EC | gene rule | PMID
Urate oxidase | H2O + O2 + Urate → Hydrogen peroxide + H+ + 5-Hydroxyisourate | cytosol | 1.7.3.3 | G_PA14_34050 | -
Hydroxyisourate hydrolase | H2O + 5-Hydroxyisourate ⇌ 5-Hydroxy-2-oxo-4-ureido-2,5-dihydro-1H-imidazole-5-carboxylate | cytosol | 3.5.2.17 | G_PA14_44820 | -
2 oxo 4 hydroxy 4 carboxy 5 ureidoimidazoline decarboxylase  alltn R producing | H+ + 5-Hydroxy-2-oxo-4-ureido-2,5-dihydro-1H-imidazole-5-carboxylate → CO2 + Allantoin | cytosol | - | G_PA_s0001 | -
5-Hydroxy-2-oxo-4-ureido-2,5-dihydro-1H-imidazole-5-carboxylate decarboxylase, spontaneous | H+ + 5-Hydroxy-2-oxo-4-ureido-2,5-dihydro-1H-imidazole-5-carboxylate → CO2 + Allantoin | cytosol | - | G_PA14_44840 | -

Genes: G_PA14_34050, G_PA14_44820, G_PA_s0001, G_PA14_44840